One subsystem of Escherichia_29 (cgj-tang/MAMBO_MCMC_run), a genome-scale metabolic model of Escherichia coli MS 115-1: 4 reactions and 4 genes.
The model file names no subsystems; reactions are grouped by the subsystem or pathway that their identifiers have in BiGG, VMH, KEGG or MetaCyc, so a group may be only a fragment of its pathway.

reaction | equation | compartment | EC | gene rule | PMID
beta-D-Galactosyl-1,4-beta-D-glucosylceramide galactohydrolase | H2O + LacCer <=> Galactose + Glucocerebroside | cytosol_0 | 3.2.1.23 | fig|749537.3.peg.28 | -
beta-D-Galactosyl-1,4-beta-D-glucosylceramide galactohydrolase | H2O + LacCer <=> beta D-Galactose + Glucocerebroside | cytosol_0 | 3.2.1.23 | fig|749537.3.peg.28 | -
ceramide:phosphatidylcholine cholinephosphotransferase | Ceramide + Lecithin <=> Sphingomyelin + 1,2-Diacyl-sn-glycerol | cytosol_0 | 2.7.8.27 | fig|749537.3.peg.2248 | -
Sphingomyelin cholinephosphohydrolase | H2O + Sphingomyelin <=> H+ + Ceramide + Phosphocholine | cytosol_0 | 3.1.4.12 | (fig|749537.3.peg.426) or (fig|749537.3.peg.2002) | -

Genes: fig|749537.3.peg.28, fig|749537.3.peg.2248, fig|749537.3.peg.426, fig|749537.3.peg.2002

Subsystem: Sphingolipid metabolism